Streptococcus_parasanguinis (ChildrenGutMicrobialGEMs): Histidine metabolism
Organism: Streptococcus parasanguinis
5 reactions.

reaction | equation | compartment | EC | gene rule | PMID
4-imidazolone-5-propanoate amidohydrolase | H2O + 4-Imidazolone-5-propanoate -> N-Formimino-L-glutamate | cytosol | 3.5.2.7 | - | -
5-Formiminotetrahydrofolate:L-glutamate N-formiminotransferase | 5-Formiminotetrahydrofolate + L-Glutamate <-> Tetrahydrofolate + N-Formimino-L-glutamate | cytosol | 2.1.2.5 | - | -
N-Formimino-L-glutamate formiminohydrolase | L-Glutamate + Formamide -> H2O + N-Formimino-L-glutamate | cytosol | 3.5.3.8 | - | -
4,5-Dihydro-4-oxo-5-imidazolepropanoate hydro-lyase | 4-Imidazolone-5-propanoate <-> H2O + Urocanate | cytosol | 4.2.1.49 | - | -
L-Histidine ammonia-lyase | L-Histidine -> NH3 + Urocanate | cytosol | 4.3.1.3 | - | -